Nitrogen metabolism in Salmonella enterica subsp enterica serovar Enteritidis str 596866 70
Subsystem of AGORA2 Salmonella enterica subsp enterica serovar Enteritidis str 596866 70, a genome-scale metabolic model of Salmonella enterica subsp enterica serovar Enteritidis str 596866 70, version 2.01. It holds 3 reactions and 2 genes.

- NADH + 2 Nitric oxide + 2 O2 -> H+ + NAD+ + 2 Nitrate in the cytosol. nitric oxide dioxygenase (EC 1.14.12.17), encoded by 910415.3.487_88.peg.
- NADPH + 2 Nitric oxide + 2 O2 -> H+ + NADP+ + 2 Nitrate in the cytosol. nitric oxide dioxygenase (EC 1.14.12.17), encoded by 910415.3.487_88.peg.
- H2O + 2 H+ + (-)-Ureidoglycolate -> CO2 + glyoxylate + 2 Ammonium in the cytosol. Ureidoglycolate hydrolase (EC 3.5.3.19), encoded by SEEE6670_RS44785.

Genes: 910415.3.487_88.peg, SEEE6670_RS44785